One subsystem of EMBL GEMs Ardenticatena maritima 110S, a genome-scale metabolic model of Ardenticatena maritima 110S: 10 reactions and 8 genes.
The model file names no subsystems; reactions are grouped by the subsystem or pathway that their identifiers have in BiGG, VMH, KEGG or MetaCyc, so a group may be only a fragment of its pathway.

1. Acetylornithine deacetylase, EC 3.5.1.14, 3.5.1.16
   N2-Acetyl-L-ornithine + H2O => Acetate + L Ornithine  (cytosol)
   Genes: WP_054493084.1

2. Ornithine carbamoyltransferase, EC 2.1.3.3
   Carbamoyl phosphate + L Ornithine <=> L-Citrulline + H+ + Phosphate  (cytosol)
   Genes: WP_054492166.1

3. Imidazole glycerol 3 phosphate synthase, EC 2.4.2.-, 4.1.3.-, 4.3.2.
   L-Glutamine + 5-[(5-phospho-1-deoxyribulos-1-ylamino)methylideneamino]-1-(5-phosphoribosyl)imidazole-4-carboxamide => 5-Amino-1-(5-Phospho-D-ribosyl)imidazole-4-carboxamide + D-erythro-1-(Imidazol-4-yl)glycerol 3-phosphate + L-Glutamate + 2 H+  (cytosol)
   Genes: WP_054494152.1

4. Imidazoleglycerol phosphate dehydratase, EC 4.2.1.19
   D-erythro-1-(Imidazol-4-yl)glycerol 3-phosphate + H+ => H2O + 3-(Imidazol-4-yl)-2-oxopropyl phosphate  (cytosol)
   Genes: WP_054494150.1

5. Histidinol phosphate transaminase, EC 2.6.1.9
   L-Glutamate + 3-(Imidazol-4-yl)-2-oxopropyl phosphate => 2-Oxoglutarate + H+ + L-Histidinol phosphate  (cytosol)
   Genes: WP_054493798.1

6. Imidazolonepropionase, EC 3.5.2, 3.5.2.7
   H2O + 4-Imidazolone-5-propanoate => N-Formimidoyl-L-glutamate  (cytosol)
   Genes: WP_054494130.1

7. Methylmalonate semialdehyde dehydrogenase  acylating
   CoA + NAD+ + S Methylmalonate semialdehyde => CO2 + NADH + Propanoyl-CoA  (cytosol)

8. Tryptophanase  L cysteine, EC 4.4.1.1, 4.4.1.28, 4.4.1.8
   L-Cysteine + H2O => H+ + Hydrogen sulfide + Ammonium + Pyruvate  (cytosol)
   Genes: WP_054494356.1

9. L methionine S oxide reductase  trdrd, EC 1.8.4.13, 1.8.4.14
   Reduced thioredoxin + L Methionine S oxide => H2O + L-Methionine + Oxidized thioredoxin  (cytosol)
   Genes: WP_054493117.1

10. L methionine S oxide reductase  H2O2
   Hydrogen peroxide + L-Methionine => H2O + L Methionine S oxide  (cytosol)
   Genes: WP_054493117.1

Genes: WP_054493084.1, WP_054493798.1, WP_054494152.1, WP_054494150.1, WP_054494130.1, WP_054493117.1, WP_054492166.1, WP_054494356.1

Subsystem: Amino acids and related molecules